N-Glycan Degradation in an organism or community that the file does not name
Subsystem of new_model_v2 (LewisLabUCSD/celegans_reconciliation), a genome-scale metabolic model of an organism or community that the file does not name. It holds 6 reactions and 3 genes.

1. RXN909_318_c, EC 3.2.1.96
   2 H2O + man5 -> aspartylglycosamine + man5(GlcNac) + 2 Peptide  (cytosol)
   Genes: F01F1.10
   Note: proteins: F01F1.10

2. N4-(β-N-acetylglucosaminyl)-L-asparaginase (3_5_1_26_RXN_c), EC 3.5.1.26
   H2O + aspartylglycosamine <-> H+ + L-Aspartate + N-acetyl-beta-glucosaminylamine  (cytosol)
   Genes: R04B3.2
   Note: proteins: R04B3.2

3. RXN909_317_c, EC 3.2.1.24
   2 H2O + (alpha-D-mannosyl)2-beta-D-mannosyl-N-acetylglucosamine -> 2 D-Mannose + MN  (cytosol)

4. β-mannosidase (3_2_1_25_RXN_c), EC 3.2.1.25
   H2O + MN <-> D-Mannose + N-Acetyl-D-glucosamine  (cytosol)
   Genes: C33G3.4
   Note: proteins: C33G3.4

5. β-mannosidase (3_2_1_25_RXN_m), EC 3.2.1.25
   H2O + MN <-> N-Acetyl-D-glucosamine + D-Mannose  (mitochondrion)
   Genes: C33G3.4
   Note: proteins: C33G3.4

6. N4-(β-N-acetylglucosaminyl)-L-asparaginase (3_5_1_26_RXN_m), EC 3.5.1.26
   H2O + aspartylglycosamine <-> H+ + L-Aspartate + N-acetyl-beta-glucosaminylamine  (mitochondrion)
   Genes: R04B3.2
   Note: proteins: R04B3.2

Genes: F01F1.10, C33G3.4, R04B3.2